AGORA2 Escherichia coli TW10119: Fructose and mannose metabolism
Organism: Escherichia coli TW10119
19 reactions and 22 genes.

- D-Fructose 1-phosphate <=> Dihydroxyacetone phosphate + D-Glyceraldehyde in the cytosol. D-Fructose 1-Phosphate D-Glyceraldehyde-3-Phosphate-Lyase (EC 4.1.2.13), encoded by ECTW10119_RS05985. Rhea 30854; KEGG R02568; MetaNetX MNXR99460.
- L-Fuculose 1-phosphate <=> Dihydroxyacetone phosphate + (S)-lactaldehyde in the cytosol. L-fuculose 1-phosphate aldolase (EC 4.1.2.17), encoded by ECTW10119_RS06635. MetaNetX MNXR82812.
- L-Rhamnulose 1-phosphate <=> Dihydroxyacetone phosphate + (S)-lactaldehyde in the cytosol. Rhamnulose-1-phosphate aldolase (EC 4.1.2.19), encoded by ECTW10119_RS00845. MetaNetX MNXR84117.
- L-fucose <=> L-fuculose in the cytosol. L-fucose isomerase (EC 5.3.1.25), encoded by ECTW10119_RS06625. MetaNetX MNXR2192.
- ATP + L-fuculose => ADP + L-Fuculose 1-phosphate + H+ in the cytosol. L-fuculokinase (EC 2.7.1.51), encoded by ECTW10119_RS06620. MetaNetX MNXR2193.
- ATP + D-Mannose => ADP + H+ + D-Mannose 6-phosphate in the cytosol. Hexokinase (D-Mannose:ATP) (EC 2.7.1.1, 2.7.1.7), no gene assigned. Rhea 11031; KEGG R01326; MetaNetX MNXR95795.
- D-Mannose 6-phosphate <=> D-Fructose 6-phosphate in the cytosol. Mannose-6-Phosphate Isomerase (EC 5.3.1.8), encoded by ECTW10119_RS11270 or ECTW10119_RS13970 or ECTW10119_RS11350. KEGG R01819; MetaNetX MNXR101382.
- D-Mannitol 1-phosphate + NAD+ <=> D-Fructose 6-phosphate + H+ + NADH in the cytosol. mannitol-1-phosphate 5-dehydrogenase (EC 1.1.1.17), encoded by ECTW10119_RS02660. MetaNetX MNXR83262.
- NAD+ + D-Sorbitol 6-phosphate <=> D-Fructose 6-phosphate + H+ + NADH in the cytosol. sorbitol-6-phosphate dehydrogenase (EC 1.1.1.140), encoded by ECTW10119_RS00200 or ECTW10119_RS07115. MetaNetX MNXR84172.
- D-Mannose 1-phosphate <=> D-Mannose 6-phosphate in the cytosol. Phosphomannomutase (EC 5.4.2.8), encoded by ECTW10119_RS11275 or ECTW10119_RS11355. Rhea 11143; KEGG R01818; MetaNetX MNXR101729.
- GDP + H+ + D-Mannose 1-phosphate => GDP-alpha-D-mannose(2-) + phosphate in the cytosol. Mannose-1-Phosphate Guanylyltransferase (GDP) (EC 2.7.7.22), encoded by ECTW10119_RS11270 or ECTW10119_RS11350. Rhea 12908; KEGG R00883; MetaNetX MNXR101376.
- GDP-alpha-D-mannose(2-) => GDP-4-dehydro-6-deoxy-alpha-D-mannose(2-) + H2O in the cytosol. GDP-D-Mannose Dehydratase (EC 4.2.1.47), encoded by ECTW10119_RS11250 or ECTW10119_RS11335. Rhea 23823; KEGG R00888; MetaNetX MNXR100377.
- GDP-4-dehydro-6-deoxy-alpha-D-mannose(2-) + H+ + NADPH => GDP-L-fucose(2-) + NADP+ in the cytosol. GDP-L-Fucose Synthase (EC 1.1.1.271), encoded by ECTW10119_RS11340 or ECTW10119_RS11255. Rhea 18888; KEGG R05692; MetaNetX MNXR100108.
- H2O + mannotriose (beta-1,4) <=> D-Galactose + Melibiose in the cytosol. Alpha-galactosidase (EC 3.2.1.22), encoded by ECTW10119_RS25165. MetaNetX MNXR79744.
- L-Rhamnose <=> L-Rhamnulose in the cytosol. L-rhamnose isomerase (EC 5.3.1.14), encoded by ECTW10119_RS00840. MetaNetX MNXR4630.
- ATP + L-Rhamnulose => ADP + H+ + L-Rhamnulose 1-phosphate in the cytosol. rhamnulokinase (EC 2.7.1.5), encoded by ECTW10119_RS00835. MetaNetX MNXR4631.
- NADPH + L-Sorbose 1-phosphate <=> NADP+ + D-Sorbitol 6-phosphate in the cytosol. L-sorbose 1-phosphate reductase (EC 1.1.1.-), encoded by ECTW10119_RS00225. MetaNetX MNXR59462.
- D-glucose <=> D-Fructose in the cytosol. xylose isomerase (EC 5.3.1.5), encoded by ECTW10119_RS02785. MetaNetX MNXR93649.
- ATP + D-Fructose => ADP + D-Fructose 6-phosphate + H+ in the cytosol. Hexokinase (D-Fructose:ATP) (EC 2.7.1.1, 2.7.1.4), no gene assigned. KEGG R00867; MetaNetX MNXR100614.

Genes: ECTW10119_RS05985, ECTW10119_RS06625, ECTW10119_RS06620, ECTW10119_RS06635, ECTW10119_RS11340, ECTW10119_RS11255, ECTW10119_RS11250, ECTW10119_RS11335, ECTW10119_RS02660, ECTW10119_RS11270, ECTW10119_RS11350, ECTW10119_RS13970, ECTW10119_RS25165, ECTW10119_RS11275, ECTW10119_RS11355, ECTW10119_RS00840, ECTW10119_RS00835, ECTW10119_RS00845, ECTW10119_RS00200, ECTW10119_RS07115, ECTW10119_RS00225, ECTW10119_RS02785